One subsystem of KBase model GCF_000016985.1, a genome-scale metabolic model of Alkaliphilus metalliredigens QYMF: 7 reactions and 5 genes.
The model file names no subsystems; reactions are grouped by the subsystem or pathway that their identifiers have in BiGG, VMH, KEGG or MetaCyc, so a group may be only a fragment of its pathway.

reaction | equation | compartment | EC | gene rule | PMID
Undecaprenyl-diphosphate phosphohydrolase | H2O + Bactoprenyl diphosphate => Phosphate + 2 H+ + Undecaprenylphosphate | cytosol | 3.6.1.27 | AMET_RS21700 | -
UDPMurAc(oyl-L-Ala-D-gamma-Glu-L-Lys-D-Ala-D-Ala):undecaprenyl-phosphate phospho-N-acetylmuramoyl-pentapeptide-transferase | Undecaprenylphosphate + UDPMurAc(oyl-L-Ala-D-gamma-Glu-L-Lys-D-Ala-D-Ala) <=> UMP + MurAc(oyl-L-Ala-D-gamma-Glu-L-Lys-D-Ala-D-Ala)-diphospho- undecaprenol | cytosol | 2.7.8.13 | AMET_RS14210 | -
UDP-N-acetylmuramoyl-L-alanyl-gamma-D-glutamyl-meso-2,6-diaminopimeloyl-D-alanyl-D-alanine:undecaprenyl-phosphate phospho-N-acetylmuramoyl-pentapeptide-transferase | Undecaprenylphosphate + UDP-N-acetylmuramoyl-L-alanyl-D-glutamyl-6-carboxy-L-lysyl-D-alanyl- D-alanine <=> UMP + Undecaprenyl-diphospho-N-acetylmuramoyl-L-alanyl-D-glutamyl-meso-2-6-diaminopimeloyl-D-alanyl-D-alanine | cytosol | 2.7.8.13 | AMET_RS14210 | -
UDP-N-acetyl-D-glucosamine:undecaprenyl-diphospho-N-acetylmuramoyl-L-alanyl-gamma-D-glutamyl-meso-2,6-diaminopimeloyl-D-alanyl-D-alanine 4-beta-N-acetylglucosaminlytransferase | UDP-N-acetylglucosamine + Undecaprenyl-diphospho-N-acetylmuramoyl-L-alanyl-D-glutamyl-meso-2-6-diaminopimeloyl-D-alanyl-D-alanine <=> UDP + Undecaprenyl-diphospho-N-acetylmuramoyl--N-acetylglucosamine-L-ala-D-glu-meso-2-6-diaminopimeloyl-D-ala-D-ala | cytosol | 2.4.1.227 | AMET_RS14195 | -
Undecaprenyl-diphospho-N-acetylmuramoyl-(N-acetylglucosamine)- | ATP + NH3 + Undecaprenyl-diphospho-N-acetylmuramoyl--N-acetylglucosamine-L-ala-D-glu-meso-2-6-diaminopimeloyl-D-ala-D-ala => ADP + Phosphate + H+ + Undecaprenyl-diphospho-N-acetylmuramoyl-(N-acetylglucosamine)-L-alanyl-D-glutaminyl-meso-2,6-diaminopimeloyl-D-alanyl-D-alanine | cytosol | 6.3.1.2 | AMET_RS06440 and AMET_RS16635 | -
UDP-N-acetyl-D-glucosamine:N-acetyl-alpha-D-muramyl(oyl-L-Ala-gamma-D-Glu-L-Lys-D-Ala-D-Ala)-diphosphoundecaprenol 4-beta-N-acetylglucosaminlytransferase | UDP-N-acetylglucosamine + MurAc(oyl-L-Ala-D-gamma-Glu-L-Lys-D-Ala-D-Ala)-diphospho- undecaprenol <=> UDP + Undecaprenyl-diphospho-N-acetylmuramoyl-(N-acetylglucosamine)-L-alanyl-gamma-D-glutamyl-L-lysyl-D-alanyl-D-alanine | cytosol | 2.4.1.227 | AMET_RS14195 | -
Undecaprenyl-diphospho-N-acetylmuramoyl-(N-acetylglucosamine)-L-alanyl-gamma-D-glutamyl-L-lysyl-D-alanyl-D-alanine:ammonia ligase (ADP-forming) | ATP + NH3 + Undecaprenyl-diphospho-N-acetylmuramoyl-(N-acetylglucosamine)-L-alanyl-gamma-D-glutamyl-L-lysyl-D-alanyl-D-alanine => ADP + Phosphate + H+ + Undecaprenyl-diphospho-N-acetylmuramoyl-(N-acetylglucosamine)-L-alanyl-D-isoglutaminyl-L-lysyl-D-alanyl-D-alanine | cytosol | 6.3.5.- | AMET_RS06440 and AMET_RS16635 | -

Subsystem: Peptidoglycan biosynthesis